# Pentose phosphate pathway - Bradyrhizobium genosp. A
KEGG pathway bgea00030
Organism: Bradyrhizobium genosp. A (Prokaryotes > Bacteria > Alphaproteobacteria > Bradyrhizobium)
Projected from a reference pathway through KEGG orthologs, so not all of it need apply to this organism.
Only part of this genome's gene assignments is listed here.
Class: Metabolism > Carbohydrate metabolism

## Pentose phosphate pathway, oxidative phase, glucose-6P => ribulose-5P (module M00006, complete in this genome)
1) beta-D-Glucose 6-phosphate => D-Glucono-1,5-lactone 6-phosphate. beta-D-Glucose 6-phosphate + NADP+ <=> D-Glucono-1,5-lactone 6-phosphate + NADPH + H+ (R02736, EC 1.1.1.363, 1.1.1.49). Catalysed by glucose-6-phosphate 1-dehydrogenase: zwf (ACP2YP_31305). Alternatively: beta-D-Glucose 6-phosphate + NAD+ <=> D-Glucono-1,5-lactone 6-phosphate + NADH + H+ (R10907, EC 1.1.1.363). Catalysed by glucose-6-phosphate 1-dehydrogenase: zwf.
2) D-Glucono-1,5-lactone 6-phosphate => 6-Phospho-D-gluconate. D-Glucono-1,5-lactone 6-phosphate + H2O <=> 6-Phospho-D-gluconate (R02035, EC 3.1.1.31). Catalysed by 6-phosphogluconolactonase: pgl (ACP2YP_31310); 6-phosphogluconolactonase: ACP2YP_02650.
3) 6-Phospho-D-gluconate => D-Ribulose 5-phosphate. 6-Phospho-D-gluconate + NADP+ <=> D-Ribulose 5-phosphate + CO2 + NADPH + H+ (R01528, EC 1.1.1.44). Catalysed by 6-phosphogluconate dehydrogenase: gnd (ACP2YP_31300). Alternatively: 6-Phospho-D-gluconate + NAD+ <=> D-Ribulose 5-phosphate + CO2 + NADH + H+ (R10221, EC 1.1.1.343). Catalysed by 6-phosphogluconate dehydrogenase: gnd.

## Pentose phosphate pathway, non-oxidative phase, fructose-6P => ribose-5P (module M00007, complete in this genome)
1) D-Fructose 6-phosphate + D-Glyceraldehyde 3-phosphate <=> D-Erythrose 4-phosphate + D-Xylulose 5-phosphate (R01067, EC 2.2.1.1). Catalysed by transketolase: tkt (ACP2YP_10515), tkt (ACP2YP_35550).
2) D-Erythrose 4-phosphate + D-Fructose 6-phosphate <=> Sedoheptulose 7-phosphate + D-Glyceraldehyde 3-phosphate. Reaction R08575.
3) Sedoheptulose 7-phosphate + D-Glyceraldehyde 3-phosphate <=> D-Ribose 5-phosphate + D-Xylulose 5-phosphate (R01641, EC 2.2.1.1). Catalysed by transketolase: tkt.
4) D-Xylulose 5-phosphate <=> D-Ribulose 5-phosphate. Reaction R01529.
5) D-Ribulose 5-phosphate <=> D-Ribose 5-phosphate. D-Ribose 5-phosphate <=> D-Ribulose 5-phosphate (R01056, EC 5.3.1.6). Catalysed by ribose 5-phosphate isomerase A: rpiA (ACP2YP_16430).

## Further reactions
- D-Fructose 1,6-bisphosphate <=> D-Glyceraldehyde 3-phosphate. D-Fructose 1,6-bisphosphate <=> Glycerone phosphate + D-Glyceraldehyde 3-phosphate (R01068, EC 4.1.2.13). Catalysed by fructose-bisphosphate aldolase, class II: fba (ACP2YP_10520), fba (ACP2YP_35565).
- 2-Dehydro-3-deoxy-6-phospho-D-gluconate <=> D-Glyceraldehyde 3-phosphate + Pyruvate (R05605, EC 4.1.2.14). Catalysed by 2-dehydro-3-deoxyphosphogluconate aldolase / (4S)-4-hydroxy-2-oxoglutarate aldolase: eda (ACP2YP_17145).
- D-Ribose 5-phosphate <=> 5-Phospho-alpha-D-ribose 1-diphosphate. ATP + D-Ribose 5-phosphate <=> AMP + 5-Phospho-alpha-D-ribose 1-diphosphate (R01049, EC 2.7.6.1). Catalysed by ribose-phosphate pyrophosphokinase: ACP2YP_06600.
- D-Fructose 1,6-bisphosphate => D-Fructose 6-phosphate. D-Fructose 1,6-bisphosphate + H2O <=> D-Fructose 6-phosphate + Orthophosphate (R00762, EC 3.1.3.11). Catalysed by fructose-1,6-bisphosphatase II / sedoheptulose-1,7-bisphosphatase: glpX (ACP2YP_19185).
- D-Glucono-1,5-lactone => D-Gluconic acid. D-Glucono-1,5-lactone + H2O <=> D-Gluconic acid (R01519, EC 3.1.1.17). Catalysed by gluconolactonase: ACP2YP_29640, ACP2YP_30985.
- D-Ribose <=> D-Ribose 5-phosphate. ATP + D-Ribose <=> ADP + D-Ribose 5-phosphate (R01051, EC 2.7.1.15). Catalysed by ribokinase: rbsK (ACP2YP_12645).
- alpha-D-Ribose 1-phosphate <=> D-Ribose 5-phosphate (R01057, EC 5.4.2.2). Catalysed by phosphoglucomutase: pgm (ACP2YP_09455).
- Deoxyribose <=> 2-Deoxy-D-ribose 5-phosphate. 2-Deoxy-D-ribose 5-phosphate + ADP <=> Deoxyribose + ATP (R02750, EC 2.7.1.15). Catalysed by ribokinase: rbsK.
- D-Ribose 1,5-bisphosphate => 5-Phospho-alpha-D-ribose 1-diphosphate. D-Ribose 1,5-bisphosphate + ATP <=> 5-Phospho-alpha-D-ribose 1-diphosphate + ADP (R06836, EC 2.7.4.23). Catalysed by ribose 1,5-bisphosphokinase: phnN (ACP2YP_37060).

## Modules complete in this genome
- PRPP biosynthesis, ribose-5P => PRPP (M00005)
- Pentose phosphate pathway, oxidative phase, glucose-6P => ribulose-5P (M00006)
- Pentose phosphate pathway, non-oxidative phase, fructose-6P => ribose-5P (M00007)
